A KEGG organism pathway
Organism: Candidatus Pelagibacter sp. RS39 (Prokaryotes > Bacteria > Alphaproteobacteria > Pelagibacter)
Derived from the reference map by orthology, which does not show that the pathway is active here.
Only part of this genome's gene assignments is listed here.

## Genes
- B5L73_04275: 3-deoxy-7-phosphoheptulonate synthase class II [K01626; EC 2.5.1.54]
- B5L73_03140: aminodeoxychorismate/anthranilate synthase component II [K01658; EC 4.1.3.27]
- B5L73_05180: branched-chain amino acid ABC transporter permease [K01998]
- B5L73_05175: branched-chain amino acid ABC transporter substrate-binding protein [K01999]
- B5L73_02150: spermidine/putrescine ABC transporter substrate-binding protein [K02055]

Name of this pathway: Quorum sensing - Candidatus Pelagibacter sp. RS39
KEGG pathway pela02024
Class: Cellular Processes > Cellular community - prokaryotes

Quorum sensing (QS) is a regulatory system that allows bacteria to share information about cell density and adjust gene expression accordingly. All QS bacteria produce and release chemical signal molecules called autoinducers (AIs) that increase in concentration as a function of cell density. The most commonly studied AIs belong to one of the following three categories: acylated homoserine lactones, also referred to as AI-1, used by Gram-negative bacteria; peptide signals, used by Gram-positive bacteria; and AI-2, used by both Gram-negative and Gram-positive bacteria. QS can be divided into at least 4 steps: production of AIs by the bacterial cell; release of AIs, either actively or passively, into the surrounding environment; recognition of AIs by specific receptors; and leading to changes in gene regulation once they exceed a threshold concentration. The processes controlled by QS include virulence, competence, conjugation, antibiotic production, motility, sporulation, and biofilm formation.
